One subsystem of AGORA 1.03 Microbacterium oleivorans NBRC 103075, a genome-scale metabolic model of Microbacterium oleivorans NBRC 103075: 168 reactions and 113 genes (part 2 of 2).

reaction | equation | compartment | EC | gene rule | PMID
Glycine Reversible Transport via Proton Symport | Glycine [extracellular space] + H+ [extracellular space] <-> Glycine [cytosol] + H+ [cytosol] | several | - | - | -
guanine transport in via proton symport | Guanine [extracellular space] + H+ [extracellular space] -> Guanine [cytosol] + H+ [cytosol] | several | - | - | -
H2O Transport via Diffusion | H2O [extracellular space] <-> H2O [cytosol] | several | - | unknown gene | -
Heme transport via ABC system | ATP [cytosol] + H2O [cytosol] + Protoheme [extracellular space] -> ADP [cytosol] + H+ [cytosol] + Protoheme [cytosol] + phosphate [cytosol] | several | 3.6.3.41 | - | -
hexanesulfonate transport via ABC system | ATP [cytosol] + H2O [cytosol] + hexanesulfonate [extracellular space] -> ADP [cytosol] + H+ [cytosol] + hexanesulfonate [cytosol] + phosphate [cytosol] | several | - | g.241914.CDS.568 and g.241914.CDS.284 and unknown gene | -
Mercury (Hg+2) ABC transporter | ATP [cytosol] + H2O [cytosol] + Hg2+ [cytosol] -> ADP [cytosol] + H+ [cytosol] + Hg2+ [extracellular space] + phosphate [cytosol] | several | - | g.241914.CDS.1093 | -
Histamine transport out via proton symport | H+ [cytosol] + histamium [cytosol] -> H+ [extracellular space] + histamium [extracellular space] | several | - | - | -
L-histidine reversible transport via proton symport | H+ [extracellular space] + L-histidine [extracellular space] <-> H+ [cytosol] + L-histidine [cytosol] | several | - | - | -
Hypoxanthine Transport | Hypoxanthine [extracellular space] <-> Hypoxanthine [cytosol] | several | - | g.241914.CDS.2527 | -
L-isoleucine transport via ABC system | ATP [cytosol] + H2O [cytosol] + L-isoleucine [extracellular space] -> ADP [cytosol] + H+ [cytosol] + L-isoleucine [cytosol] + phosphate [cytosol] | several | - | g.241914.CDS.513 or g.241914.CDS.476 or g.241914.CDS.343 or g.241914.CDS.445 or g.241914.CDS.14 | -
Indole-3-pyruvate decarboxylase | H+ + Indolepyruvate <-> CO2 + indol-3-ylacetaldehyde | cytosol | 4.1.1.43, 4.1.1.74 | g.241914.CDS.1250 | -
isethionate transport via ABC system | ATP [cytosol] + H2O [cytosol] + Isethionic acid [extracellular space] -> ADP [cytosol] + H+ [cytosol] + Isethionic acid [cytosol] + phosphate [cytosol] | several | - | g.241914.CDS.568 and g.241914.CDS.284 and unknown gene | -
lactose transport via ABC system (import) | ATP [cytosol] + H2O [cytosol] + Lactose [extracellular space] -> ADP [cytosol] + H+ [cytosol] + Lactose [cytosol] + phosphate [cytosol] | several | - | (g.241914.CDS.192 or g.241914.CDS.582) and g.241914.CDS.824 and unknown gene | -
L-cysteate transport via ABC system | L-cysteate(1-) [extracellular space] + ATP [cytosol] + H2O [cytosol] -> L-cysteate(1-) [cytosol] + ADP [cytosol] + H+ [cytosol] + phosphate [cytosol] | several | - | g.241914.CDS.568 and g.241914.CDS.284 and unknown gene | -
L-leucine transport via ABC system | ATP [cytosol] + H2O [cytosol] + L-leucine [extracellular space] -> ADP [cytosol] + H+ [cytosol] + L-leucine [cytosol] + phosphate [cytosol] | several | - | g.241914.CDS.513 or g.241914.CDS.476 or g.241914.CDS.343 or g.241914.CDS.445 or g.241914.CDS.14 | -
L-lysine transport out via proton antiport reversible | H+ [extracellular space] + L-lysinium(1+) [cytosol] <-> H+ [cytosol] + L-lysinium(1+) [extracellular space] | several | - | g.241914.CDS.2688 | -
L-Lactate Reversible Transport via Proton Symport | H+ [extracellular space] + (S)-lactate [extracellular space] <-> H+ [cytosol] + (S)-lactate [cytosol] | several | - | - | -
maltohexaose transport via ABC system | ATP [cytosol] + H2O [cytosol] + Maltohexaose [extracellular space] -> ADP [cytosol] + H+ [cytosol] + Maltohexaose [cytosol] + phosphate [cytosol] | several | - | g.241914.CDS.2110 or (g.241914.CDS.2206 or g.241914.CDS.1998) or (g.241914.CDS.2189 or g.241914.CDS.1313 or g.241914.CDS.1631) | -
Maltotriose transport via ABC system | ATP [cytosol] + H2O [cytosol] + maltotriose [extracellular space] -> ADP [cytosol] + H+ [cytosol] + maltotriose [cytosol] + phosphate [cytosol] | several | 3.6.3 | (g.241914.CDS.2189 or g.241914.CDS.1313 or g.241914.CDS.1631) and unknown gene and (g.241914.CDS.1998 or g.241914.CDS.2206) and g.241914.CDS.2110 | -
maltose transport via ABC system | ATP [cytosol] + H2O [cytosol] + Maltose [extracellular space] -> ADP [cytosol] + H+ [cytosol] + Maltose [cytosol] + phosphate [cytosol] | several | 3.6.3.19 | ((g.241914.CDS.2070 or g.241914.CDS.1144) and g.241914.CDS.1374 and (g.241914.CDS.985 or g.241914.CDS.1504)) or (unknown gene and g.241914.CDS.824 and (g.241914.CDS.192 or g.241914.CDS.582)) or ((g.241914.CDS.2189 or g.241914.CDS.1631 or g.241914.CDS.1313) and g.241914.CDS.2110 and (g.241914.CDS.2206 or g.241914.CDS.1998)) | -
maltose transport via PEP:Pyr PTS | Maltose [extracellular space] + Phosphoenolpyruvate [cytosol] -> Maltose 6-phosphate [cytosol] + pyruvate [cytosol] | several | - | unknown gene and (g.241914.CDS.359 or g.241914.CDS.2445) and g.241914.CDS.2444 and unknown gene | -
L-malate reversible transport via proton symport | H+ [extracellular space] + (S)-malate(2-) [extracellular space] <-> H+ [cytosol] + (S)-malate(2-) [cytosol] | several | - | - | -
mannotriose transport via ABC transporter | ATP [cytosol] + H2O [cytosol] + mannotriose (beta-1,4) [extracellular space] -> ADP [cytosol] + H+ [cytosol] + mannotriose (beta-1,4) [cytosol] + phosphate [cytosol] | several | - | - | -
mannose transport via ABC transporter | ATP [cytosol] + H2O [cytosol] + D-Mannose [extracellular space] -> ADP [cytosol] + H+ [cytosol] + D-Mannose [cytosol] + phosphate [cytosol] | several | - | - | -
D-mannose transport in via proton symport reversible | H+ [extracellular space] + D-Mannose [extracellular space] <-> H+ [cytosol] + D-Mannose [cytosol] | several | - | g.241914.CDS.1742 | -
D-mannose transport via PEP:Pyr PTS | D-Mannose [extracellular space] + Phosphoenolpyruvate [cytosol] -> D-Mannose 6-phosphate [cytosol] + pyruvate [cytosol] | several | - | (g.241914.CDS.359 or g.241914.CDS.2445) and unknown gene and g.241914.CDS.2444 and unknown genes | -
melibiose transport via ABC system (import) | ATP [cytosol] + H2O [cytosol] + Melibiose [extracellular space] -> ADP [cytosol] + H+ [cytosol] + Melibiose [cytosol] + phosphate [cytosol] | several | - | - | -
L-methionyl-L-alanine transport via ABC system | ATP [cytosol] + H2O [cytosol] + L-methionyl-L-alanine [extracellular space] -> ADP [cytosol] + H+ [cytosol] + L-methionyl-L-alanine [cytosol] + phosphate [cytosol] | several | - | (g.241914.CDS.870 or g.241914.CDS.943 or g.241914.CDS.2008 or g.241914.CDS.2806 or g.241914.CDS.2809) or g.241914.CDS.2100 or (g.241914.CDS.2635 or g.241914.CDS.1337) or (g.241914.CDS.127 or g.241914.CDS.2095 or g.241914.CDS.2133 or g.241914.CDS.2235) | -
D-methionine transport via ABC system | ATP [cytosol] + H2O [cytosol] + D-Methionine [extracellular space] -> ADP [cytosol] + H+ [cytosol] + D-Methionine [cytosol] + phosphate [cytosol] | several | - | unknown gene and (g.241914.CDS.1612 or g.241914.CDS.639) and (g.241914.CDS.1331 or g.241914.CDS.373) | -
L-methionine S-oxide transport via ABC system | ATP [cytosol] + H2O [cytosol] + L-Methionine Sulfoxide [extracellular space] -> ADP [cytosol] + H+ [cytosol] + L-Methionine Sulfoxide [cytosol] + phosphate [cytosol] | several | - | unknown gene and (g.241914.CDS.373 or g.241914.CDS.1331) and (g.241914.CDS.639 or g.241914.CDS.1612) | -
L-methionine-S-oxide reductase, reversible | L-Methionine Sulfoxide + Reduced thioredoxin <-> H2O + L-methionine + Oxidized thioredoxin | cytosol | - | g.241914.CDS.8 | -
L-methionine reversible transport via proton symport | H+ [extracellular space] + L-methionine [extracellular space] <-> H+ [cytosol] + L-methionine [cytosol] | several | - | - | -
L-methionine R-oxide transport via ABC system | ATP [cytosol] + H2O [cytosol] + L-methionine-R-sulfoxide [extracellular space] -> ADP [cytosol] + H+ [cytosol] + L-methionine-R-sulfoxide [cytosol] + phosphate [cytosol] | several | - | unknown gene and (g.241914.CDS.1612 or g.241914.CDS.639) and (g.241914.CDS.373 or g.241914.CDS.1331) | -
L-methionine transport via ABC system | ATP [cytosol] + H2O [cytosol] + L-methionine [extracellular space] -> ADP [cytosol] + H+ [cytosol] + L-methionine [cytosol] + phosphate [cytosol] | several | - | unknown gene and (g.241914.CDS.1331 or g.241914.CDS.373) and (g.241914.CDS.639 or g.241914.CDS.1612) | -
mannitol transport via PEP:Pyr PTS | D-Mannitol [extracellular space] + Phosphoenolpyruvate [cytosol] -> D-Mannitol 1-phosphate [cytosol] + pyruvate [cytosol] | several | - | (g.241914.CDS.2445 or g.241914.CDS.359) and g.241914.CDS.2093 and g.241914.CDS.2444 and g.241914.CDS.2333 and g.241914.CDS.2333 | -
manganese transport in via proton symport | H+ [extracellular space] + Mn2+ [extracellular space] -> H+ [cytosol] + Mn2+ [cytosol] | several | - | g.241914.CDS.103 | -
MOPS transport via ABC system | ATP [cytosol] + H2O [cytosol] + 3-(n-Morpholino)Propanesulfonic Acid [extracellular space] -> ADP [cytosol] + H+ [cytosol] + 3-(n-Morpholino)Propanesulfonic Acid [cytosol] + phosphate [cytosol] | several | - | g.241914.CDS.568 and unknown gene and g.241914.CDS.284 | -
methanesulfonate transport via ABC system (periplasm) | ATP [cytosol] + H2O [cytosol] + methanesulfonate [extracellular space] -> ADP [cytosol] + H+ [cytosol] + methanesulfonate [cytosol] + phosphate [cytosol] | several | - | g.241914.CDS.568 and g.241914.CDS.284 and unknown gene | -
Nicotinic acid transport by proton symport reversible | H+ [cytosol] + Nicotinate [cytosol] <-> H+ [extracellular space] + Nicotinate [extracellular space] | several | - | - | -
Sodium Proton Antiporter (H:Na Is 1:1) | H+ [extracellular space] + Sodium [cytosol] <-> H+ [cytosol] + Sodium [extracellular space] | several | - | (g.241914.CDS.1849 or g.241914.CDS.2343 or g.241914.CDS.1739) or g.241914.CDS.751 or (g.241914.CDS.751 and unknown gene) | -
Transport of Ammonium ion | Ammonium [extracellular space] <-> Ammonium [cytosol] | several | - | g.241914.CDS.176 | -
NMN permease | NMN [extracellular space] -> NMN [cytosol] | several | - | g.241914.CDS.1862 | -
O2 Transport (Diffusion) | O2 [extracellular space] <-> O2 [cytosol] | several | - | unknown gene | -
Octadecanoate transport via proton symport | H+ [extracellular space] + octadecanoate (n-C18:0) [extracellular space] -> H+ [cytosol] + octadecanoate (n-C18:0) [cytosol] | several | - | unknown gene | -
Lead (Pb+2) ABC transporter | ATP [cytosol] + H2O [cytosol] + Lead [cytosol] -> ADP [cytosol] + H+ [cytosol] + Lead [extracellular space] + phosphate [cytosol] | several | - | g.241914.CDS.1093 | -
L-phenylalanine reversible transport via proton symport | H+ [extracellular space] + L-phenylalanine [extracellular space] <-> H+ [cytosol] + L-phenylalanine [cytosol] | several | - | unknown gene and g.241914.CDS.1520 | -
phosphate transport via ABC system | ATP [cytosol] + H2O [cytosol] + phosphate [extracellular space] -> ADP [cytosol] + H+ [cytosol] + 2 phosphate [cytosol] | several | 3.6.3.27 | g.241914.CDS.2257 and g.241914.CDS.2525 and g.241914.CDS.2247 and g.241914.CDS.2491 | -
Transport of Orthophosphate | H+ [extracellular space] + phosphate [extracellular space] <-> H+ [cytosol] + phosphate [cytosol] | several | - | g.241914.CDS.1950 | -
Diphosphate export via proton symport | H+ [cytosol] + Diphosphate [cytosol] -> H+ [extracellular space] + Diphosphate [extracellular space] | several | - | g.241914.CDS.1950 | -
Transport of Proline via Pat4 | L-proline [extracellular space] <-> L-proline [cytosol] | several | - | g.241914.CDS.802 or g.241914.CDS.2259 | -
L-proline transport via ABC system | ATP [cytosol] + H2O [cytosol] + L-proline [extracellular space] -> ADP [cytosol] + H+ [cytosol] + phosphate [cytosol] + L-proline [cytosol] | several | - | (g.241914.CDS.256 or g.241914.CDS.971) or g.241914.CDS.841 | -
L proline transport in via proton symport | H+ [extracellular space] + L-proline [extracellular space] -> H+ [cytosol] + L-proline [cytosol] | several | - | g.241914.CDS.802 or g.241914.CDS.2259 | -
Pyridoxamine transport via ECF transporter | ATP [cytosol] + H2O [cytosol] + Pyridoxamine [extracellular space] -> ADP [cytosol] + H+ [cytosol] + phosphate [cytosol] + Pyridoxamine [cytosol] | several | - | - | -
Pyridoxine transport via ECF transporter | ATP [cytosol] + H2O [cytosol] + Pyridoxine [extracellular space] -> ADP [cytosol] + H+ [cytosol] + phosphate [cytosol] + Pyridoxine [cytosol] | several | - | - | -
Pyridoxal transport via ECF transporter | ATP [cytosol] + H2O [cytosol] + Pyridoxal [extracellular space] -> ADP [cytosol] + H+ [cytosol] + phosphate [cytosol] + Pyridoxal [cytosol] | several | - | - | -
L-rhamnose transport via proton symport | H+ [extracellular space] + L-Rhamnose [extracellular space] <-> H+ [cytosol] + L-Rhamnose [cytosol] | several | - | - | -
salicin transport via PEP:Pyr PTS | Phosphoenolpyruvate [cytosol] + Salicin [extracellular space] -> pyruvate [cytosol] + Salicin 6-phosphate [cytosol] | several | - | g.241914.CDS.930 and (g.241914.CDS.2445 or g.241914.CDS.359) and g.241914.CDS.2444 and g.241914.CDS.930 and g.241914.CDS.930 | -
D sorbitol transport via PEPPyr PTS | Phosphoenolpyruvate [cytosol] + D-glucitol [extracellular space] -> pyruvate [cytosol] + D-Sorbitol 6-phosphate [cytosol] | several | - | (g.241914.CDS.2445 or g.241914.CDS.359) and unknown genes and g.241914.CDS.2444 | -
L-serine reversible transport via proton symport | H+ [extracellular space] + L-serine [extracellular space] <-> H+ [cytosol] + L-serine [cytosol] | several | - | - | -
sulfate transport in via proton symport | H+ [extracellular space] + sulfate [extracellular space] <-> H+ [cytosol] + sulfate [cytosol] | several | - | g.241914.CDS.1482 | -
spermidine transport via ABC system | ATP [cytosol] + H2O [cytosol] + Spermidine [extracellular space] -> ADP [cytosol] + H+ [cytosol] + phosphate [cytosol] + Spermidine [cytosol] | several | 3.6.3.31 | unknown gene | -
Dopamine transport out via proton symport | H+ [cytosol] + serotonin(1+) [cytosol] -> H+ [extracellular space] + serotonin(1+) [extracellular space] | several | - | - | -
stachyose transport via ABC system (import) | ATP [cytosol] + H2O [cytosol] + Stachyose [extracellular space] -> ADP [cytosol] + H+ [cytosol] + phosphate [cytosol] + Stachyose [cytosol] | several | - | - | -
succinate transport via proton symport | H+ [extracellular space] + Succinate [extracellular space] <-> H+ [cytosol] + Succinate [cytosol] | several | - | - | -
sucrose transport via PEP:Pyr PTS | Phosphoenolpyruvate [cytosol] + Sucrose [extracellular space] -> pyruvate [cytosol] + Sucrose 6-phosphate [cytosol] | several | - | unknown gene and (g.241914.CDS.359 or g.241914.CDS.2445) and unknown gene and g.241914.CDS.2444 | -
sulfoacetate transport via ABC system | ATP [cytosol] + H2O [cytosol] + sulfoacetate [extracellular space] -> ADP [cytosol] + H+ [cytosol] + phosphate [cytosol] + sulfoacetate [cytosol] | several | - | g.241914.CDS.568 and g.241914.CDS.284 and unknown gene | -
sulfate transport via ABC system | ATP [cytosol] + H2O [cytosol] + sulfate [extracellular space] -> ADP [cytosol] + H+ [cytosol] + phosphate [cytosol] + sulfate [cytosol] | several | 3.6.3.25 | unknown gene and g.241914.CDS.1087 and unknown genes | -
taurine transport via ABC system | ATP [cytosol] + H2O [cytosol] + Taurine [extracellular space] -> ADP [cytosol] + H+ [cytosol] + phosphate [cytosol] + Taurine [cytosol] | several | 3.6.3.36 | unknown gene and g.241914.CDS.284 and g.241914.CDS.568 | -
thiamine transport via ABC system | ATP [cytosol] + H2O [cytosol] + Thiamin [extracellular space] -> ADP [cytosol] + H+ [cytosol] + phosphate [cytosol] + Thiamin [cytosol] | several | - | (unknown gene and g.241914.CDS.963 and unknown gene) or ((g.241914.CDS.356 or g.241914.CDS.1502) and (g.241914.CDS.1384 or g.241914.CDS.183) and unknown gene) | -
L-threonine reversible transport via proton symport | H+ [extracellular space] + L-threonine [extracellular space] <-> H+ [cytosol] + L-threonine [cytosol] | several | - | - | -
trehalose transport via PEP:Pyr PTS | Phosphoenolpyruvate [cytosol] + Trehalose [extracellular space] -> pyruvate [cytosol] + alpha,alpha-Trehalose 6-phosphate [cytosol] | several | 2.7.1.69 | (g.241914.CDS.2445 or g.241914.CDS.359) and unknown gene and g.241914.CDS.2444 and unknown gene | -
L-tryptophan reversible transport via proton symport | H+ [extracellular space] + L-tryptophan [extracellular space] <-> H+ [cytosol] + L-tryptophan [cytosol] | several | - | g.241914.CDS.1520 | -
Tryptamine transport out via proton symport | H+ [cytosol] + tryptaminium [cytosol] -> H+ [extracellular space] + tryptaminium [extracellular space] | several | - | - | -
thiosulfate transport via ABC system | ATP [cytosol] + H2O [cytosol] + thiosulfate(2-) [extracellular space] -> ADP [cytosol] + H+ [cytosol] + phosphate [cytosol] + thiosulfate(2-) [cytosol] | several | 3.6.3.25 | g.241914.CDS.1087 | -
Tyramine transport in via proton symport reversible | H+ [extracellular space] + tyraminium [extracellular space] <-> H+ [cytosol] + tyraminium [cytosol] | several | - | - | -
L-tyrosine reversible transport via proton symport | H+ [extracellular space] + L-tyrosine [extracellular space] <-> H+ [cytosol] + L-tyrosine [cytosol] | several | - | g.241914.CDS.1520 | -
uracil transport in via proton symport reversible | H+ [extracellular space] + uracil [extracellular space] <-> H+ [cytosol] + uracil [cytosol] | several | - | g.241914.CDS.1334 | -
L-valine transport via ABC system | ATP [cytosol] + H2O [cytosol] + L-valine [extracellular space] -> ADP [cytosol] + H+ [cytosol] + phosphate [cytosol] + L-valine [cytosol] | several | - | g.241914.CDS.513 or g.241914.CDS.476 or g.241914.CDS.343 or g.241914.CDS.445 or g.241914.CDS.14 | -
L-valine reversible transport via proton symport | H+ [extracellular space] + L-valine [extracellular space] <-> H+ [cytosol] + L-valine [cytosol] | several | - | - | -
D-xylose transport via ABC system | ATP [cytosol] + H2O [cytosol] + aldehydo-D-xylose [extracellular space] -> ADP [cytosol] + H+ [cytosol] + phosphate [cytosol] + aldehydo-D-xylose [cytosol] | several | - | g.241914.CDS.2407 and g.241914.CDS.2174 and g.241914.CDS.2530 | -
Major Facilitator(MFS) TCDB:2.A.1.14.6 | Chloride [extracellular space] <-> Chloride [cytosol] | several | - | unknown gene | -
Copper transport via ABC system | ATP [cytosol] + Cu2+ [extracellular space] + H2O [cytosol] -> ADP [cytosol] + Cu2+ [cytosol] + H+ [cytosol] + phosphate [cytosol] | several | 3.6.3.4 | g.241914.CDS.1093 | -
Copper export via ATPase | ATP [cytosol] + Cu2+ [cytosol] + H2O [cytosol] -> ADP [cytosol] + Cu2+ [extracellular space] + H+ [cytosol] + phosphate [cytosol] | several | 3.6.3, 3.6.3.4 | g.241914.CDS.1093 | -
magnesium transport via ABC system | ATP [cytosol] + H2O [cytosol] + magnesium [extracellular space] -> ADP [cytosol] + H+ [cytosol] + magnesium [cytosol] + phosphate [cytosol] | several | 3.6.3.2 | unknown gene | -
magnesium transport in/out via permease (no H+) | magnesium [cytosol] <-> magnesium [extracellular space] | several | - | g.241914.CDS.518 | -
propionate transporter, irreversible | propionate [cytosol] -> propionate [extracellular space] | several | - | - | -
propionate transport in via proton symport irreversible | H+ [extracellular space] + propionate [extracellular space] -> H+ [cytosol] + propionate [cytosol] | several | - | - | -
Propionate transport via proton symport reversible | H+ [cytosol] + propionate [cytosol] <-> H+ [extracellular space] + propionate [extracellular space] | several | - | - | -
D-ribose transport out via ABC system | ATP [cytosol] + H2O [cytosol] + D-ribose [cytosol] -> ADP [cytosol] + H+ [cytosol] + phosphate [cytosol] + D-ribose [extracellular space] | several | - | g.241914.CDS.1217 and unknown gene and (g.241914.CDS.1701 or g.241914.CDS.1451) and unknown gene | -
D-ribose transport via ABC system | ATP [cytosol] + H2O [cytosol] + D-ribose [extracellular space] -> ADP [cytosol] + H+ [cytosol] + phosphate [cytosol] + D-ribose [cytosol] | several | 3.6.3.17 | g.241914.CDS.1217 and unknown gene and (g.241914.CDS.1451 or g.241914.CDS.1701) and unknown gene | -

Subsystem: Transport, extracellular